Pathway: Vitamin B6 metabolism - Pseudomonas syringae CC1557
KEGG pathway psyr00750
Organism: Pseudomonas syringae CC1557 (Prokaryotes > Bacteria > other Gammaproteobacteria > Pseudomonas)
Derived from the reference map by orthology, which does not show that the pathway is active here.
Class: Metabolism > Metabolism of cofactors and vitamins

## Pyridoxal phosphate biosynthesis, erythrose-4P => pyridoxal-P (module M00124, partly present)
1) D-Erythrose 4-phosphate <=> 4-Phospho-D-erythronate. Reaction R01825. No gene is listed for this step.
2) 4-Phospho-D-erythronate <=> 2-Oxo-3-hydroxy-4-phosphobutanoate. 4-Phospho-D-erythronate + NAD+ <=> 2-Oxo-3-hydroxy-4-phosphobutanoate + NADH + H+ (R04210, EC 1.1.1.290). Catalysed by erythronate-4-phosphate dehydrogenase: N018_08515.
3) 2-Oxo-3-hydroxy-4-phosphobutanoate <=> O-Phospho-4-hydroxy-L-threonine. O-Phospho-4-hydroxy-L-threonine + 2-Oxoglutarate <=> 2-Oxo-3-hydroxy-4-phosphobutanoate + L-Glutamate (R05085, EC 2.6.1.52). Catalysed by phosphoserine aminotransferase: N018_07190.
4) O-Phospho-4-hydroxy-L-threonine => 2-Amino-3-oxo-4-phosphonooxybutyrate. O-Phospho-4-hydroxy-L-threonine + NAD+ <=> 2-Amino-3-oxo-4-phosphonooxybutyrate + NADH + H+ (R05681, EC 1.1.1.262). Catalysed by 4-hydroxythreonine-4-phosphate dehydrogenase: N018_11880, pdxA (N018_02610).
5) 2-Amino-3-oxo-4-phosphonooxybutyrate => 3-Amino-2-oxopropyl phosphate. 2-Amino-3-oxo-4-phosphonooxybutyrate <=> 3-Amino-2-oxopropyl phosphate + CO2 (R07406, EC 1.1.1.262). Catalysed by 4-hydroxythreonine-4-phosphate dehydrogenase: N018_11880, pdxA.
6) 3-Amino-2-oxopropyl phosphate => Pyridoxine phosphate. 3-Amino-2-oxopropyl phosphate + 1-Deoxy-D-xylulose 5-phosphate <=> Pyridoxine phosphate + Orthophosphate + 2 H2O (R05838, EC 2.6.99.2). Catalysed by pyridoxine 5-phosphate synthase: N018_05755.
7) Pyridoxine phosphate => Pyridoxal phosphate. Pyridoxine phosphate + Oxygen <=> Hydrogen peroxide + Pyridoxal phosphate (R00278, EC 1.4.3.5). Catalysed by pyridoxamine 5'-phosphate oxidase: N018_11255, N018_06255.

## Further reactions
  O-Phospho-4-hydroxy-L-threonine => 4-Hydroxy-L-threonine. O-Phospho-4-hydroxy-L-threonine + H2O <=> 4-Hydroxy-L-threonine + Orthophosphate (R05086, EC 4.2.3.1). Catalysed by threonine synthase: N018_19245.
  Pyridoxine <=> Pyridoxal. Pyridoxine + NADP+ <=> Pyridoxal + NADPH + H+ (R01708, EC 1.1.1.65). Catalysed by pyridoxine 4-dehydrogenase: N018_11235.
  Pyridoxal => Pyridoxal phosphate. ATP + Pyridoxal <=> ADP + Pyridoxal phosphate (R00174, EC 2.7.1.35). Catalysed by pyridoxine kinase: N018_25600.
  Pyridoxine <=> Pyridoxal. Pyridoxine + Oxygen <=> Pyridoxal + Hydrogen peroxide (R01711, EC 1.4.3.5). Catalysed by pyridoxamine 5'-phosphate oxidase: N018_11255, N018_06255.
  Pyridoxine => Pyridoxine phosphate. ATP + Pyridoxine <=> ADP + Pyridoxine phosphate (R01909, EC 2.7.1.35). Catalysed by pyridoxine kinase: N018_25600.
  Pyridoxamine phosphate => Pyridoxal phosphate. Pyridoxamine phosphate + H2O + Oxygen <=> Pyridoxal phosphate + Ammonia + Hydrogen peroxide (R00277, EC 1.4.3.5). Catalysed by pyridoxamine 5'-phosphate oxidase: N018_11255, N018_06255.
  Pyridoxamine <=> Pyridoxal. Pyridoxamine + H2O + Oxygen <=> Pyridoxal + Ammonia + Hydrogen peroxide (R01710, EC 1.4.3.5). Catalysed by pyridoxamine 5'-phosphate oxidase: N018_11255, N018_06255.
  Pyridoxamine => Pyridoxamine phosphate. ATP + Pyridoxamine <=> ADP + Pyridoxamine phosphate (R02493, EC 2.7.1.35). Catalysed by pyridoxine kinase: N018_25600.
